Metabolic pathways - Paludisphaera borealis (part 7 of 8)
KEGG pathway pbor01100
Organism: Paludisphaera borealis (Prokaryotes > Bacteria > Planctomycetota > Paludisphaera)
Projected from a reference pathway through KEGG orthologs, so not all of it need apply to this organism.

Further reactions
  Cadaverine <=> 5-Aminopentanal. Cadaverine + H2O + Oxygen <=> 5-Aminopentanal + Ammonia + Hydrogen peroxide (R06740, EC 1.4.3.21). Catalysed by primary-amine oxidase: maoII_1 (BSF38_03571), maoII_2 (BSF38_05460).
  L-Serine <=> Dehydroalanine. L-Serine <=> Dehydroalanine + H2O (R00590, EC 4.3.1.17). Catalysed by L-serine dehydratase: sdaB.
  L-Serine <=> L-Cysteine. L-Serine + Hydrogen sulfide <=> L-Cysteine + H2O (R00891, EC 4.2.1.22). Catalysed by cystathionine beta-synthase: cbs.
  L-Serine <=> 5,10-Methylenetetrahydromethanopterin. L-Serine + 5,6,7,8-Tetrahydromethanopterin <=> 5,10-Methylenetetrahydromethanopterin + Glycine + H2O (R09099, EC 2.1.2.1). Catalysed by glycine hydroxymethyltransferase: glyA.
  Chitin <=> N-Acetyl-D-glucosamine. Chitin + H2O <=> N-Acetyl-D-glucosamine + Chitin (R01206, EC 3.2.1.14). Catalysed by chitinase: BSF38_01140.
  Chitin <=> Chitobiose. Chitin + H2O <=> Chitobiose + Chitin (R02334, EC 3.2.1.14). Catalysed by chitinase: BSF38_01140.
  Uroporphyrinogen I <=> Coproporphyrinogen I. Uroporphyrinogen I <=> Coproporphyrinogen I + 4 CO2 (R04972, EC 4.1.1.37). Catalysed by uroporphyrinogen decarboxylase: hemE.
  Protoporphyrin <=> Magnesium protoporphyrin. ATP + Protoporphyrin + Magnesium cation + H2O <=> ADP + Orthophosphate + Magnesium protoporphyrin + 2 H+ (R03877, EC 6.6.1.1). Catalysed by magnesium chelatase subunit I: BSF38_04749.
  Heme <=> Heme O. Heme + H2O + trans,trans-Farnesyl diphosphate <=> Heme O + Diphosphate (R07411, EC 2.5.1.141). Catalysed by heme o synthase: cyoE_1 (BSF38_01557).
  Heme O <=> Heme A. Heme O + H2O + 2 Acceptor <=> Heme A + 2 Reduced acceptor (R07412, EC 1.17.99.9). Catalysed by heme a synthase: ctaA (BSF38_01556).
  Hydroxyproline <=> L-1-Pyrroline-3-hydroxy-5-carboxylate. Hydroxyproline + NAD+ <=> L-1-Pyrroline-3-hydroxy-5-carboxylate + NADH + H+ (R03291, EC 1.5.1.2). Catalysed by pyrroline-5-carboxylate reductase: proC.
  Hydroxyproline <=> L-1-Pyrroline-3-hydroxy-5-carboxylate. Hydroxyproline + NADP+ <=> L-1-Pyrroline-3-hydroxy-5-carboxylate + NADPH + H+ (R03293, EC 1.5.1.2). Catalysed by pyrroline-5-carboxylate reductase: proC.
  alpha-D-Ribose 1-phosphate <=> D-Ribose 5-phosphate (R01057, EC 5.4.2.2). Catalysed by phosphoglucomutase: pgcA.
  UMP <=> UTP. UTP + H2O <=> UMP + Diphosphate (R00662, EC 3.6.1.-). Catalysed by nucleoside triphosphate pyrophosphatase: yhdE.
  UMP <=> Uridine. UMP + H2O <=> Uridine + Orthophosphate (R00963, EC 3.1.3.5). Catalysed by 5'-nucleotidase: nagD; 5'/3'-nucleotidase: surE_1, surE_2.
  UMP <=> Uracil. UMP + Diphosphate <=> Uracil + 5-Phospho-alpha-D-ribose 1-diphosphate (R00966, EC 2.4.2.9). Catalysed by uracil phosphoribosyltransferase: upp (BSF38_04452); pyrimidine operon attenuation protein / uracil phosphoribosyltransferase: pyrR (BSF38_04570).
  Thiamin diphosphate <=> Thiamin monophosphate. Thiamin diphosphate + H2O <=> Thiamin monophosphate + Orthophosphate (R00615, EC 3.6.1.-). Catalysed by ribosome biogenesis GTPase / thiamine phosphate phosphatase: rsgA.
  Thiamin diphosphate <=> Thiamin triphosphate. Thiamin diphosphate + ADP <=> Thiamin triphosphate + AMP (R11319, EC 2.7.4.3). Catalysed by adenylate kinase: adk.
  1-Phosphatidyl-D-myo-inositol <=> Inositol 1-phosphate. 1-Phosphatidyl-D-myo-inositol + H2O <=> Inositol 1-phosphate + 1,2-Diacyl-sn-glycerol (R03332, EC 3.1.4.3). Catalysed by phospholipase C: plcN (BSF38_03162).
  Inositol 1-phosphate <=> myo-Inositol. Inositol 1-phosphate + H2O <=> myo-Inositol + Orthophosphate (R01185, EC 3.1.3.25). Catalysed by myo-inositol-1(or 4)-monophosphatase: suhB_2.
  myo-Inositol <=> 2,4,6/3,5-Pentahydroxycyclohexanone. myo-Inositol + NAD+ <=> 2,4,6/3,5-Pentahydroxycyclohexanone + NADH + H+ (R01183, EC 1.1.1.18). Catalysed by myo-inositol 2-dehydrogenase / D-chiro-inositol 1-dehydrogenase: BSF38_01907, BSF38_03901, BSF38_04369.
  Phosphatidyl-myo-inositol monomannoside <=> Triacylated phosphatidyl-myo-inositol monomannoside. Acyl-CoA + Phosphatidyl-myo-inositol monomannoside <=> CoA + Triacylated phosphatidyl-myo-inositol monomannoside (R12039, EC 2.3.1.265). Catalysed by phosphatidylinositol dimannoside acyltransferase: lpxL_2 (BSF38_01250).
  Phosphatidyl-myo-inositol dimannoside <=> Triacylated phosphatidyl-myo-inositol dimannoside. Acyl-CoA + Phosphatidyl-myo-inositol dimannoside <=> CoA + Triacylated phosphatidyl-myo-inositol dimannoside (R12042, EC 2.3.1.265). Catalysed by phosphatidylinositol dimannoside acyltransferase: lpxL_2.
  2-Polyprenyl-6-methoxy-1,4-benzoquinone <=> 2-Polyprenyl-3-methyl-6-methoxy-1,4-benzoquinone. 2-Polyprenyl-6-methoxy-1,4-benzoquinone + S-Adenosyl-L-methionine <=> 2-Polyprenyl-3-methyl-6-methoxy-1,4-benzoquinone + S-Adenosyl-L-homocysteine (R08774). Catalysed by demethylmenaquinone methyltransferase / 2-methoxy-6-polyprenyl-1,4-benzoquinol methylase: menG_1.
  Links Ubiquinol and Ubiquinone. 2 Ubiquinol + Oxygen + 4 H+ <=> 2 Ubiquinone + 2 H2O + 4 H+ (R11325, EC 7.1.1.7). Catalysed by cytochrome bd ubiquinol oxidase subunit I: ythA (BSF38_03041); cytochrome bd ubiquinol oxidase subunit II: appB (BSF38_03040).
  L-Homocysteine <=> Hydrogen sulfide. L-Homocysteine + H2O <=> Hydrogen sulfide + Ammonia + 2-Oxobutanoate (R01283, EC 4.4.1.2). Catalysed by cystathionine gamma-lyase / homocysteine desulfhydrase: mccB.
  meso-2,6-Diaminoheptanedioate <=> UDP-N-acetylmuramoyl-L-alanyl-gamma-D-glutamyl-meso-2,6-diaminopimelate. ATP + UDP-N-acetylmuramoyl-L-alanyl-D-glutamate + meso-2,6-Diaminoheptanedioate <=> ADP + Orthophosphate + UDP-N-acetylmuramoyl-L-alanyl-gamma-D-glutamyl-meso-2,6-diaminopimelate (R02788, EC 6.3.2.13). Catalysed by UDP-N-acetylmuramoyl-L-alanyl-D-glutamate--2,6-diaminopimelate ligase: murE (BSF38_05715).
  Sucrose <=> D-Glucose + D-Fructose. Sucrose + H2O <=> D-Fructose + D-Glucose (R00801, EC 3.2.1.26). Catalysed by beta-fructofuranosidase: BSF38_03598.
  Cellulose <=> Cellodextrin. Cellulose + H2O <=> Cellulose + Cellodextrin (R11307, EC 3.2.1.4). Catalysed by endoglucanase: BSF38_00374, BSF38_02917.
  Cellodextrin <=> Cellobiose (R11308, EC 3.2.1.4). Catalysed by endoglucanase: BSF38_00374, BSF38_02917.
  D-Glucuronolactone <=> D-Glucarate. D-Glucuronolactone + NAD+ + 2 H2O <=> D-Glucarate + NADH + H+ (R02957, EC 1.2.1.3). Catalysed by aldehyde dehydrogenase (NAD+): styD.
  L-Xylulose <=> L-Xylulose 1-phosphate. ATP + L-Xylulose <=> ADP + L-Xylulose 1-phosphate (R01902, EC 2.7.1.5). Catalysed by rhamnulokinase: rhaB (BSF38_03273).
  Indole-3-acetaldehyde <=> Indole-3-acetate. Indole-3-acetaldehyde + NAD+ + H2O <=> Indole-3-acetate + NADH + H+ (R02678, EC 1.2.1.3). Catalysed by aldehyde dehydrogenase (NAD+): styD.
  (Indol-3-yl)acetamide <=> Indole-3-acetate. (Indol-3-yl)acetamide + H2O <=> Indole-3-acetate + Ammonia (R03096, EC 3.5.1.4). Catalysed by amidase: fmdA.
  3-Hydroxyanthranilate <=> Cinnavalininate. 2 3-Hydroxyanthranilate + 4 Oxygen <=> Cinnavalininate + 2 Superoxide + 2 Hydrogen peroxide + 2 H+ (R02670, EC 1.11.1.6). Catalysed by catalase: katE (BSF38_03355).
  Nicotinate D-ribonucleotide <=> Nicotinate. Nicotinate D-ribonucleotide + Diphosphate + ADP + Orthophosphate <=> Nicotinate + 5-Phospho-alpha-D-ribose 1-diphosphate + ATP + H2O + H+ (R01724, EC 6.3.4.21). Catalysed by nicotinate phosphoribosyltransferase: pncB2 (BSF38_02504).
  Nicotinate D-ribonucleotide <=> Nicotinate D-ribonucleoside. Nicotinate D-ribonucleotide + H2O <=> Nicotinate D-ribonucleoside + Orthophosphate (R03346, EC 3.1.3.5). Catalysed by 5'-nucleotidase: nagD; 5'/3'-nucleotidase: surE_1, surE_2.
  Nicotinate D-ribonucleoside <=> Nicotinate. Nicotinate D-ribonucleoside + Orthophosphate <=> Nicotinate + alpha-D-Ribose 1-phosphate + H+ (R02295, EC 2.4.2.1). Catalysed by purine-nucleoside phosphorylase: punA_1, punA_2.
  NAD+ <=> NADP+. ATP + NAD+ <=> ADP + NADP+ (R00104, EC 2.7.1.23). Catalysed by NAD+ kinase: nadK (BSF38_03625).
  NAD+ <=> Nicotinamide. NAD+ + Histone N6-acetyl-L-lysine + H2O <=> Nicotinamide + Histone-L-lysine + O-Acetyl-ADP-ribose + H+ (R10633, EC 2.3.1.286). Catalysed by NAD-dependent protein deacetylase/lipoamidase: cobB (BSF38_03713).
  NAD+ <=> Nicotinamide. NAD+ + Protein N6-acetyl-L-lysine + H2O <=> Nicotinamide + Protein lysine + O-Acetyl-ADP-ribose + H+ (R10634, EC 2.3.1.286). Catalysed by NAD-dependent protein deacetylase/lipoamidase: cobB.
  dGDP <=> dGTP. dGTP + Pyruvate <=> dGDP + Phosphoenolpyruvate (R01858, EC 2.7.1.40). Catalysed by pyruvate kinase: pyk.
  dGDP <=> dGMP. ATP + dGMP <=> ADP + dGDP (R02090, EC 2.7.4.8). Catalysed by guanylate kinase: gmk.
  dCDP <=> dCMP. ATP + dCMP <=> ADP + dCDP (R01665, EC 2.7.4.25). Catalysed by CMP/dCMP kinase: cmk_1.
  L-Alanine <=> Pyruvate. L-Alanine + NAD+ + H2O <=> Pyruvate + Ammonia + NADH + H+ (R00396, EC 1.4.1.1). Catalysed by alanine dehydrogenase: ald (BSF38_05247).
  2,3-Dihydroxytoluene <=> 2-Hydroxy-6-keto-2,4-heptadienoate. 2,3-Dihydroxytoluene + Oxygen <=> 2-Hydroxy-6-keto-2,4-heptadienoate (R04089, EC 1.13.11.2). Catalysed by catechol 2,3-dioxygenase: catE.
  Formylmethanofuran <=> Formate. Formylmethanofuran + H2O <=> Formate + Methanofuran (R08060, EC 1.2.7.12). Catalysed by formylmethanofuran dehydrogenase subunit A: fhcA; formylmethanofuran dehydrogenase subunit B: fhcB; formylmethanofuran dehydrogenase subunit C: fhcC.
  Formate <=> CO2. Formate + NAD+ <=> H+ + CO2 + NADH (R00519, EC 1.17.1.9). Catalysed by formate dehydrogenase major subunit: BSF38_04859.
  Formate <=> Oxalate. Oxalate <=> Formate + CO2 (R00522, EC 4.1.1.2). Catalysed by oxalate decarboxylase: oxdD (BSF38_05629).
  5,10-Methenyltetrahydromethanopterin <=> 5,10-Methylenetetrahydromethanopterin. 5,10-Methylenetetrahydromethanopterin + NADP+ <=> 5,10-Methenyltetrahydromethanopterin + NADPH (R08059, EC 1.5.1.-). Catalysed by methylenetetrahydrofolate/methylenetetrahydromethanopterin dehydrogenase (NADP+): mtdA.
  4-Guanidinobutanamide <=> 4-Guanidinobutanoate. 4-Guanidinobutanamide + H2O <=> 4-Guanidinobutanoate + Ammonia (R03180, EC 3.5.1.4). Catalysed by amidase: fmdA.
  D-Arginine <=> 5-Guanidino-2-oxopentanoate. D-Arginine + 2-Oxo acid <=> 5-Guanidino-2-oxopentanoate + D-Amino acid (R02924, EC 2.6.1.21). Catalysed by D-alanine transaminase: dat.
  Indole <=> L-Tryptophan. L-Serine + Indole <=> L-Tryptophan + H2O (R00674, EC 4.2.1.20). Catalysed by tryptophan synthase alpha chain: trpA; tryptophan synthase beta chain: trpB.
  Pyridoxal phosphate <=> Pyridoxamine phosphate. Pyridoxamine phosphate + H2O + Oxygen <=> Pyridoxal phosphate + Ammonia + Hydrogen peroxide (R00277, EC 1.4.3.5). Catalysed by pyridoxamine 5'-phosphate oxidase: pdxH_1, pdxH_2.
  D-Gluconic acid <=> D-Glucono-1,5-lactone. D-Glucono-1,5-lactone + H2O <=> D-Gluconic acid (R01519, EC 3.1.1.17). Catalysed by gluconolactonase: gnl_1, gnl_2, gnl_3.
  D-Glucono-1,5-lactone <=> D-Glucose. D-Glucose + Ubiquinone <=> D-Glucono-1,5-lactone + Ubiquinol (R06620, EC 1.1.5.2). Catalysed by quinoprotein glucose dehydrogenase: quiA (BSF38_04320), BSF38_04354.
  D-Gluconic acid <=> 6-Phospho-D-gluconate. ATP + D-Gluconic acid <=> ADP + 6-Phospho-D-gluconate (R01737, EC 2.7.1.12). Catalysed by gluconokinase: BSF38_01618.
  2-Dehydro-3-deoxy-D-gluconate <=> (4S)-4,6-Dihydroxy-2,5-dioxohexanoate. 2-Dehydro-3-deoxy-D-gluconate + NAD+ <=> (4S)-4,6-Dihydroxy-2,5-dioxohexanoate + NADH + H+ (R01542, EC 1.1.1.127). Catalysed by 2-dehydro-3-deoxy-D-gluconate 5-dehydrogenase: BSF38_04734.
  O-Phospho-L-serine <=> L-Cysteine. O-Phospho-L-serine + Hydrogen sulfide <=> L-Cysteine + Orthophosphate (R07274, EC 2.5.1.47). Catalysed by cysteine synthase: cysK1.
  Tryptamine <=> Indole-3-acetaldehyde. Tryptamine + H2O + Oxygen <=> Indole-3-acetaldehyde + Ammonia + Hydrogen peroxide (R02173, EC 1.4.3.4). Catalysed by monoamine oxidase: puo.
  Thymine <=> Thymidine. Thymidine + Orthophosphate <=> Thymine + 2-Deoxy-D-ribose 1-phosphate (R01570, EC 2.4.2.2). Catalysed by pyrimidine-nucleoside phosphorylase: pdp.
  dTTP <=> dTMP. dTTP + H2O <=> dTMP + Diphosphate (R11323, EC 3.6.1.-). Catalysed by nucleoside triphosphate pyrophosphatase: yhdE.
  Thymidine <=> dTMP. dTMP + H2O <=> Thymidine + Orthophosphate (R01569, EC 3.1.3.5). Catalysed by 5'-nucleotidase: nagD; 5'/3'-nucleotidase: surE_1, surE_2.
  3-Hydroxypimeloyl-CoA <=> 3-Oxopimeloyl-CoA. 3-Hydroxypimeloyl-CoA + NAD+ <=> 3-Oxopimeloyl-CoA + NADH + H+ (R05305, EC 1.1.1.35). Catalysed by 3-hydroxyacyl-CoA dehydrogenase / enoyl-CoA hydratase / 3-hydroxybutyryl-CoA epimerase / enoyl-CoA isomerase: fadB.
  3-Oxopimeloyl-CoA <=> Glutaryl-CoA. 3-Oxopimeloyl-CoA + CoA <=> Glutaryl-CoA + Acetyl-CoA (R05586, EC 2.3.1.16). Catalysed by acetyl-CoA acyltransferase: fadA.
  Biotin <=> Biotinyl-5'-AMP. ATP + Biotin <=> Diphosphate + Biotinyl-5'-AMP (R01074, EC 6.3.4.15). Catalysed by BirA family transcriptional regulator, biotin operon repressor / biotin---[acetyl-CoA-carboxylase] ligase: birA_1 (BSF38_03143), birA_2 (BSF38_03769).
  Biotinyl-5'-AMP <=> Holo-[carboxylase]. Biotinyl-5'-AMP + Apo-[carboxylase] <=> AMP + Holo-[carboxylase] (R05145, EC 6.3.4.15). Catalysed by BirA family transcriptional regulator, biotin operon repressor / biotin---[acetyl-CoA-carboxylase] ligase: birA_1, birA_2.
  Urea <=> HCO3-. Urea + 2 H2O <=> HCO3- + 2 Ammonia (R13420, EC 3.5.1.5). Catalysed by urease subunit alpha: ureC_1 (BSF38_00982); urease subunit beta: ureB_1 (BSF38_00983), ureB_2 (BSF38_02146); urease subunit gamma: ureA2 (BSF38_00984), ureA (BSF38_02145).
  HCO3- <=> CO2. HCO3- + H+ <=> CO2 + H2O (R10092, EC 4.2.1.1). Catalysed by carbonic anhydrase: cynT_1 (BSF38_00084), cynT_2 (BSF38_02144), cynT_3 (BSF38_03145), cynT_4 (BSF38_03948), bicA (BSF38_05412).
  Starch <=> alpha-D-Glucose. Starch + H2O <=> D-Glucose + Starch (R01790, EC 3.2.1.3). Catalysed by glucoamylase: BSF38_01452.
  Starch <=> Dextrin. Starch <=> Dextrin + Maltose (R02112, EC 3.2.1.1, 3.2.1.133). Catalysed by cyclomaltodextrinase / maltogenic alpha-amylase / neopullulanase: BSF38_04746; maltose alpha-D-glucosyltransferase / alpha-amylase: BSF38_05581.
  Cyclomaltodextrin <=> Maltodextrin. Cyclomaltodextrin + H2O <=> Maltodextrin (R03122, EC 3.2.1.54). Catalysed by cyclomaltodextrinase / maltogenic alpha-amylase / neopullulanase: BSF38_04746.
  Maltodextrin <=> Maltose. Maltodextrin + H2O <=> Maltose (R11262, EC 3.2.1.1, 3.2.1.133). Catalysed by cyclomaltodextrinase / maltogenic alpha-amylase / neopullulanase: BSF38_04746; maltose alpha-D-glucosyltransferase / alpha-amylase: BSF38_05581.
  Maltose <=> alpha,alpha-Trehalose (R01557, EC 5.4.99.16). Catalysed by maltose alpha-D-glucosyltransferase / alpha-amylase: BSF38_05581.
  Maltose <=> D-Glucose. Amylose + n D-Glucose <=> n Maltose (R05196, EC 2.4.1.25). Catalysed by 4-alpha-glucanotransferase: BSF38_04927; 4-alpha-glucanotransferase: BSF38_04989.
  7,8-Dihydrobiopterin <=> Biopterin. 7,8-Dihydrobiopterin + NADP+ <=> Biopterin + NADPH + H+ (R12644, EC 1.5.1.33). Catalysed by pteridine reductase: fabG_6 (BSF38_03993).
  Tetrahydrobiopterin <=> Biopterin. Tetrahydrobiopterin + 2 NADP+ <=> Biopterin + 2 NADPH + 2 H+ (R01812, EC 1.5.1.33). Catalysed by pteridine reductase: fabG_6.
  4a-Hydroxytetrahydrobiopterin <=> Dihydrobiopterin. 4a-Hydroxytetrahydrobiopterin <=> Dihydrobiopterin + H2O (R04734, EC 4.2.1.96). Catalysed by 4a-hydroxytetrahydrobiopterin dehydratase: BSF38_04913, BSF38_04931, BSF38_05523.
  Tetrahydrobiopterin <=> 7,8-Dihydrobiopterin. Tetrahydrobiopterin + NADP+ <=> 7,8-Dihydrobiopterin + NADPH + H+ (R11765, EC 1.5.1.3, 1.5.1.33). Catalysed by dihydrofolate reductase: dfrA; pteridine reductase: fabG_6.
  Naringenin 7-O-beta-D-glucoside <=> Naringin. Naringin + H2O <=> Naringenin 7-O-beta-D-glucoside + beta-L-Rhamnose (R13064, EC 3.2.1.40). Catalysed by alpha-L-rhamnosidase: BSF38_00346, BSF38_03537.
  N-Acetylneuraminate <=> N-Acetyl-D-mannosamine. N-Acetylneuraminate <=> N-Acetyl-D-mannosamine + Pyruvate (R01811, EC 4.1.3.3). Catalysed by N-acetylneuraminate lyase: nanA (BSF38_02136).
  Tyramine <=> 4-Hydroxyphenylacetaldehyde. Tyramine + H2O + Oxygen <=> 4-Hydroxyphenylacetaldehyde + Ammonia + Hydrogen peroxide (R02382, EC 1.4.3.21, 1.4.3.4). Catalysed by monoamine oxidase: puo; primary-amine oxidase: maoII_1, maoII_2.
  1,3-Diaminopropane <=> 3-Aminopropanal. 1,3-Diaminopropane + Oxygen + H2O <=> 3-Aminopropanal + Ammonia + Hydrogen peroxide (R03139, EC 1.4.3.21). Catalysed by primary-amine oxidase: maoII_1, maoII_2.
  Galactosylceramide <=> Sulfatide. Sulfatide + H2O <=> Galactosylceramide + Sulfate (R04856, EC 3.1.6.1, 3.1.6.8). Catalysed by arylsulfatase: atsA_4 (BSF38_02950), atsA_11 (BSF38_05270); arylsulfatase A: atsA_2 (BSF38_01642).
  Reduced FMN <=> Prenylated FMNH2. Dimethylallyl phosphate + Reduced FMN <=> Prenylated FMNH2 + Orthophosphate (R11225, EC 2.5.1.129). Catalysed by flavin prenyltransferase: ubiX.
  Formaldehyde <=> Formate. Formaldehyde + NAD+ + H2O <=> Formate + NADH + H+ (R00604, EC 1.2.1.46). Catalysed by glutathione-independent formaldehyde dehydrogenase: fdm (BSF38_05039).
  5,6,7,8-Tetrahydromethanopterin + Formaldehyde <=> 5,10-Methylenetetrahydromethanopterin. 5,6,7,8-Tetrahydromethanopterin + Formaldehyde <=> 5,10-Methylenetetrahydromethanopterin + H2O (R08058, EC 4.2.1.147). Catalysed by 5,6,7,8-tetrahydromethanopterin hydro-lyase: fae_1 (BSF38_03483), fae_2 (BSF38_04915).
  Methylamine <=> N-Methyl-L-glutamate. Methylamine + L-Glutamate <=> Ammonia + N-Methyl-L-glutamate (R01586, EC 2.1.1.21). Catalysed by methylamine---glutamate N-methyltransferase subunit B: BSF38_01768.
  Molybdoenzyme molybdenum cofactor <=> Guanylyl molybdenum cofactor. Molybdoenzyme molybdenum cofactor + GTP <=> Guanylyl molybdenum cofactor + Diphosphate (R11581, EC 2.7.7.77). Catalysed by molybdenum cofactor guanylyltransferase: mobA (BSF38_02250).
  Molybdoenzyme molybdenum cofactor <=> Cytidylyl molybdenum cofactor. Molybdoenzyme molybdenum cofactor + CTP <=> Cytidylyl molybdenum cofactor + Diphosphate (R11582, EC 2.7.7.76). Catalysed by molybdenum cofactor cytidylyltransferase: mocA (BSF38_01136).
  Dopamine <=> 3,4-Dihydroxyphenylacetaldehyde. Dopamine + H2O + Oxygen <=> 3,4-Dihydroxyphenylacetaldehyde + Ammonia + Hydrogen peroxide (R04300, EC 1.4.3.21, 1.4.3.4). Catalysed by monoamine oxidase: puo; primary-amine oxidase: maoII_1, maoII_2.
  3-Methoxytyramine <=> 3-Methoxy-4-hydroxyphenylacetaldehyde. 3-Methoxytyramine + H2O + Oxygen <=> 3-Methoxy-4-hydroxyphenylacetaldehyde + Hydrogen peroxide + Ammonia (R04890, EC 1.4.3.4). Catalysed by monoamine oxidase: puo.
  5-Oxoproline <=> L-Glutamate. ATP + 5-Oxoproline + 2 H2O <=> ADP + Orthophosphate + L-Glutamate (R00251, EC 3.5.2.9). Catalysed by 5-oxoprolinase (ATP-hydrolysing) subunit A: BSF38_00744; 5-oxoprolinase (ATP-hydrolysing) subunit C: kipA (BSF38_00745).
  Propanoate <=> Propanoyl-CoA. ATP + Propanoate + CoA <=> ADP + Orthophosphate + Propanoyl-CoA (R00920, EC 6.2.1.13). Catalysed by acetate---CoA ligase (ADP-forming): BSF38_02022, sucD_1.
  Propanoate <=> Propanoyl-CoA. ATP + Propanoate + CoA <=> AMP + Diphosphate + Propanoyl-CoA (R00925, EC 6.2.1.1). Catalysed by acetyl-CoA synthetase: acsA, acs.
  Propanoate <=> Propanoyl phosphate. ATP + Propanoate <=> ADP + Propanoyl phosphate (R01353, EC 2.7.2.1). Catalysed by acetate kinase: ackA.
  D-Tagatose 6-phosphate <=> D-Tagatose 1,6-bisphosphate. D-Tagatose 6-phosphate + ATP <=> D-Tagatose 1,6-bisphosphate + ADP (R03236, EC 2.7.1.11, 2.7.1.144). Catalysed by 6-phosphofructokinase 1: pfkA; tagatose 6-phosphate kinase: lacC (BSF38_01420); ATP-dependent phosphofructokinase / diphosphate-dependent phosphofructokinase: pfp_1, pfp_2, pfp_3.
  D-Tagatose 1,6-bisphosphate <=> D-Glyceraldehyde 3-phosphate. D-Tagatose 1,6-bisphosphate <=> Glycerone phosphate + D-Glyceraldehyde 3-phosphate (R01069, EC 4.1.2.40). Catalysed by tagatose 1,6-diphosphate aldolase: lacD2 (BSF38_02961).
  D-Tagatose 6-phosphate <=> D-Tagatose 1,6-bisphosphate. CTP + D-Tagatose 6-phosphate <=> CDP + D-Tagatose 1,6-bisphosphate (R03237, EC 2.7.1.11). Catalysed by 6-phosphofructokinase 1: pfkA.
  D-Tagatose 6-phosphate <=> D-Tagatose 1,6-bisphosphate. UTP + D-Tagatose 6-phosphate <=> UDP + D-Tagatose 1,6-bisphosphate (R03238, EC 2.7.1.11). Catalysed by 6-phosphofructokinase 1: pfkA.
  D-Tagatose 6-phosphate <=> D-Tagatose 1,6-bisphosphate. ITP + D-Tagatose 6-phosphate <=> IDP + D-Tagatose 1,6-bisphosphate (R03239, EC 2.7.1.11). Catalysed by 6-phosphofructokinase 1: pfkA.
  myo-Inositol 4-phosphate <=> myo-Inositol. myo-Inositol 4-phosphate + H2O <=> myo-Inositol + Orthophosphate (R01186, EC 3.1.3.25). Catalysed by myo-inositol-1(or 4)-monophosphatase: suhB_2.
  Agmatine <=> N-Carbamoylputrescine. Agmatine + H2O <=> N-Carbamoylputrescine + Ammonia (R01416, EC 3.5.3.12). Catalysed by agmatine deiminase: aguA (BSF38_00350).
  N-Carbamoylputrescine <=> Putrescine. N-Carbamoylputrescine + H2O <=> Putrescine + CO2 + Ammonia (R01152, EC 3.5.1.53). Catalysed by N-carbamoylputrescine amidase: BSF38_00351, ramA_2 (BSF38_01548).
  4-Aminobutyraldehyde <=> 4-Aminobutanoate. 4-Aminobutyraldehyde + NADP+ + H2O <=> 4-Aminobutanoate + NADPH + H+ (R01986, EC 1.2.1.3). Catalysed by aldehyde dehydrogenase (NAD+): styD.
  4-Aminobutyraldehyde <=> 4-Aminobutanoate. 4-Aminobutyraldehyde + NAD+ + H2O <=> 4-Aminobutanoate + NADH + H+ (R02549, EC 1.2.1.3). Catalysed by aldehyde dehydrogenase (NAD+): styD.
  N-Methylputrescine <=> 1-Methylpyrrolinium. N-Methylputrescine + Oxygen + H+ <=> 1-Methylpyrrolinium + Hydrogen peroxide + Ammonia (R04027, EC 1.4.3.21). Catalysed by primary-amine oxidase: maoII_1, maoII_2.
  L-Noradrenaline <=> 3,4-Dihydroxymandelaldehyde. L-Noradrenaline + H2O + Oxygen <=> 3,4-Dihydroxymandelaldehyde + Ammonia + Hydrogen peroxide (R02532, EC 1.4.3.4). Catalysed by monoamine oxidase: puo.
  3,4-Dihydroxymandelaldehyde <=> L-Adrenaline. L-Adrenaline + H2O + Oxygen <=> 3,4-Dihydroxymandelaldehyde + Methylamine + Hydrogen peroxide (R02919, EC 1.4.3.4). Catalysed by monoamine oxidase: puo.
  L-Metanephrine <=> 3-Methoxy-4-hydroxyphenylglycolaldehyde. L-Metanephrine + H2O + Oxygen <=> 3-Methoxy-4-hydroxyphenylglycolaldehyde + Hydrogen peroxide + Methylamine (R04894, EC 1.4.3.4). Catalysed by monoamine oxidase: puo.
  3,4-Dihydroxymandelaldehyde <=> 3,4-Dihydroxyphenylethyleneglycol. 3,4-Dihydroxyphenylethyleneglycol + NAD+ <=> 3,4-Dihydroxymandelaldehyde + NADH + H+ (R04880, EC 1.1.1.1). Catalysed by alcohol dehydrogenase, propanol-preferring: adhA.
  L-Normetanephrine <=> 3-Methoxy-4-hydroxyphenylglycolaldehyde. L-Normetanephrine + H2O + Oxygen <=> 3-Methoxy-4-hydroxyphenylglycolaldehyde + Ammonia + Hydrogen peroxide (R04893, EC 1.4.3.4). Catalysed by monoamine oxidase: puo.
  Creatinine <=> Creatine. Creatinine + H2O <=> Creatine (R01884, EC 3.5.2.10). Catalysed by creatinine amidohydrolase: crnA_1 (BSF38_04012), crnA_2 (BSF38_05328).
  L-Glutamate 5-semialdehyde <=> L-Glutamate. L-Glutamate 5-semialdehyde + NAD+ + H2O <=> L-Glutamate + NADH + H+ (R00245, EC 1.2.1.88). Catalysed by RHH-type transcriptional regulator, proline utilization regulon repressor / proline dehydrogenase / delta 1-pyrroline-5-carboxylate dehydrogenase: rocA1.
  3'-Phosphoadenylyl sulfate <=> Adenylyl sulfate. 3'-Phosphoadenylyl sulfate + H2O <=> Adenylyl sulfate + Orthophosphate (R00508, EC 3.1.3.7). Catalysed by bifunctional oligoribonuclease and PAP phosphatase NrnA: nrnA (BSF38_01481).
  Parapyruvate <=> Pyruvate. Parapyruvate <=> 2 Pyruvate (R00008, EC 4.1.3.17). Catalysed by 4-hydroxy-4-methyl-2-oxoglutarate aldolase: BSF38_04973.
  Arabinan <=> L-Arabinose. Arabinan + H2O <=> Arabinan + L-Arabinose (R01762, EC 3.2.1.55). Catalysed by alpha-L-arabinofuranosidase: BSF38_05144.
  Raffinose <=> Melibiose. Raffinose + H2O <=> Melibiose + D-Fructose (R02410, EC 3.2.1.26). Catalysed by beta-fructofuranosidase: BSF38_03598.
  Stachyose <=> D-Gal alpha 1->6D-Gal alpha 1->6D-Glucose. Stachyose + H2O <=> D-Gal alpha 1->6D-Gal alpha 1->6D-Glucose + D-Fructose (R03635, EC 3.2.1.26). Catalysed by beta-fructofuranosidase: BSF38_03598.
  sn-Glycerol 3-phosphate <=> Glycerone phosphate. sn-Glycerol 3-phosphate + NAD+ <=> Glycerone phosphate + NADH + H+ (R00842, EC 1.1.1.94). Catalysed by glycerol-3-phosphate dehydrogenase (NAD(P)+): gpsA (BSF38_04438).
  sn-Glycerol 3-phosphate <=> Glycerone phosphate. sn-Glycerol 3-phosphate + NADP+ <=> Glycerone phosphate + NADPH + H+ (R00844, EC 1.1.1.94). Catalysed by glycerol-3-phosphate dehydrogenase (NAD(P)+): gpsA.
  sn-Glycerol 3-phosphate <=> Glycerol. ATP + Glycerol <=> ADP + sn-Glycerol 3-phosphate (R00847, EC 2.7.1.30). Catalysed by glycerol kinase: glpK (BSF38_01689).
  N-Acetyl-D-glucosamine 6-phosphate <=> D-Glucosamine 6-phosphate. N-Acetyl-D-glucosamine 6-phosphate + H2O <=> D-Glucosamine 6-phosphate + Acetate (R02059, EC 3.5.1.25). Catalysed by N-acetylglucosamine-6-phosphate deacetylase: nagA_3 (BSF38_03394).
  N-Acetyl-D-glucosamine 6-phosphate <=> N-Acetylmuramic acid 6-phosphate. (R)-Lactate + N-Acetyl-D-glucosamine 6-phosphate <=> N-Acetylmuramic acid 6-phosphate + H2O (R08555, EC 4.2.1.126). Catalysed by N-acetylmuramic acid 6-phosphate etherase: murQ (BSF38_03171).
  Phytic acid <=> D-myo-Inositol 1,2,4,5,6-pentakisphosphate. Phytic acid + H2O <=> D-myo-Inositol 1,2,4,5,6-pentakisphosphate + Orthophosphate (R03371, EC 3.1.3.8). Catalysed by 3-phytase: phy (BSF38_00685).
  Ethanolamine <=> Acetaldehyde. Ethanolamine <=> Acetaldehyde + Ammonia (R00749, EC 4.3.1.7). Catalysed by ethanolamine ammonia-lyase large subunit: eutB (BSF38_04920); ethanolamine ammonia-lyase small subunit: eutC (BSF38_04918).
  CDP-diacylglycerol <=> Phosphatidylglycerophosphate. CDP-diacylglycerol + sn-Glycerol 3-phosphate <=> CMP + Phosphatidylglycerophosphate (R01801, EC 2.7.8.5). Catalysed by CDP-diacylglycerol---glycerol-3-phosphate 3-phosphatidyltransferase: pgsA (BSF38_00991).
  Cardiolipin <=> Phosphatidylglycerol. 2 Phosphatidylglycerol <=> Cardiolipin + Glycerol (R07390, EC 2.7.8.-). Catalysed by cardiolipin synthase A/B: ywiE (BSF38_02088).
  D-Glucose 6-phosphate <=> D-Glucose. ATP + D-Glucose <=> ADP + D-Glucose 6-phosphate (R00299, EC 2.7.1.2). Catalysed by glucokinase: glcK_1, glcK_2, glcK_3.
  D-Glucose 6-phosphate <=> D-Fructose 6-phosphate (R00771, EC 5.3.1.9). Catalysed by glucose-6-phosphate isomerase: pgi.
  D-Glucose 6-phosphate <=> 1D-myo-Inositol 3-phosphate (R07324, EC 5.5.1.4). Catalysed by myo-inositol-1-phosphate synthase: BSF38_05382.
  D-Ornithine <=> 5-Amino-2-oxopentanoic acid. D-Ornithine + 2-Oxo acid <=> 5-Amino-2-oxopentanoic acid + D-Amino acid (R02459, EC 2.6.1.21). Catalysed by D-alanine transaminase: dat.
  Lactosylceramide <=> Lactosylceramide sulfate. Lactosylceramide sulfate + H2O <=> Lactosylceramide + Sulfate (R12961, EC 3.1.6.8). Catalysed by arylsulfatase A: atsA_2.
  Glutathione <=> Cys-Gly. Glutathione + H2O <=> Cys-Gly + L-Glutamate (R00494, EC 3.4.19.13). Catalysed by gamma-glutamyltranspeptidase / glutathione hydrolase: BSF38_00749, ggt_1 (BSF38_02746).
  Cys-Gly <=> Glycine + L-Cysteine. Cys-Gly + H2O <=> L-Cysteine + Glycine (R00899, EC 3.4.11.1, 3.4.11.2). Catalysed by leucyl aminopeptidase: pepA (BSF38_00852); aminopeptidase N: pepN (BSF38_03558).
  Glutathione <=> (5-L-Glutamyl)-L-amino acid. Glutathione + L-Amino acid <=> Cys-Gly + (5-L-Glutamyl)-L-amino acid (R01262, EC 2.3.2.2). Catalysed by gamma-glutamyltranspeptidase / glutathione hydrolase: BSF38_00749, ggt_1.
